A KEGG organism pathway
Organism: Alicyclobacillus acidocaldarius subsp. acidocaldarius Tc-4-1 (Prokaryotes > Bacteria > Bacilli > Alicyclobacillus)
Projected from a reference pathway through KEGG orthologs, so not all of it need apply to this organism.

[Reaction sequence 1]
1. Sulfate => Adenylyl sulfate. ATP + Sulfate <=> Diphosphate + Adenylyl sulfate (R00529, EC 2.7.7.4). Catalysed by sulfate adenylyltransferase: met3 (TC41_0873).
2. Adenylyl sulfate => 3'-Phosphoadenylyl sulfate. ATP + Adenylyl sulfate <=> ADP + 3'-Phosphoadenylyl sulfate (R00509, EC 2.7.1.25). Catalysed by adenylylsulfate kinase: cysC (TC41_0604).
3. 3'-Phosphoadenylyl sulfate => Sulfite. Thioredoxin + 3'-Phosphoadenylyl sulfate <=> Thioredoxin disulfide + Sulfite + Adenosine 3',5'-bisphosphate (R02021, EC 1.8.4.8). Catalysed by phosphoadenosine phosphosulfate reductase: cysH (TC41_2712).
4. Sulfite => Hydrogen sulfide. Hydrogen sulfide + 6 Oxidized ferredoxin + 3 H2O <=> Sulfite + 6 Reduced ferredoxin + 6 H+ (R00859, EC 1.8.7.1). Catalysed by sulfite reductase (ferredoxin): cysI (TC41_2711).

[Further reactions]
  Hydrogen sulfide => L-Cysteine. O-Acetyl-L-serine + Hydrogen sulfide <=> L-Cysteine + Acetate (R00897, EC 2.5.1.47). Catalysed by cysteine synthase: cysK (TC41_2647).

[Other genes on the map]
  TC41_0303: hypothetical protein [K16937; EC 1.8.5.2]

This pathway is Sulfur cycle - Alicyclobacillus acidocaldarius subsp. acidocaldarius Tc-4-1.
KEGG pathway aad01320
Class: Pathway map

[Modules complete in this genome]
  Cysteine biosynthesis, serine => cysteine (M00021)
  Assimilatory sulfate reduction, sulfate => H2S (M00176)
